Oxidative phosphorylation - Endosymbiont of Acanthamoeba sp. UWC8
KEGG pathway eaa00190
Organism: Endosymbiont of Acanthamoeba sp. UWC8 (Prokaryotes > Bacteria > Alphaproteobacteria > unclassified Holosporaceae)
Genes are placed on KEGG's reference pathway by orthology. The organism may not use every step.
Class: Metabolism > Energy metabolism

Reactions
Succinate + Quinone => Fumarate + Hydroquinone. Quinone + Succinate <=> Hydroquinone + Fumarate (R02164, EC 1.3.5.1). Catalysed by succinate dehydrogenase flavoprotein subunit: sdhA (I862_03120); succinate dehydrogenase iron-sulfur subunit: sdhB (I862_03720); succinate dehydrogenase cytochrome b subunit: I862_03130; succinate dehydrogenase membrane anchor subunit: I862_03125.
Ubiquinone + NADH + H+ => Ubiquinol + NAD+. Ubiquinone + NADH + H+ + 4 H+ <=> Ubiquinol + NAD+ + 4 H+ (R11945, EC 7.1.1.2). Catalysed by NADH-quinone oxidoreductase subunit A: I862_02260; NADH-quinone oxidoreductase subunit B: I862_02255; NADH-quinone oxidoreductase subunit C: I862_06755; NADH-quinone oxidoreductase subunit D: I862_06135; NADH-quinone oxidoreductase subunit E: I862_06140; NADH-quinone oxidoreductase subunit F: I862_05975; NADH-quinone oxidoreductase subunit G: I862_01530; NADH-quinone oxidoreductase subunit H: I862_00290; NADH-quinone oxidoreductase subunit J: I862_02960; NADH-quinone oxidoreductase subunit K: I862_02955; NADH-quinone oxidoreductase subunit L: I862_02950; NADH-quinone oxidoreductase subunit M: I862_02945; NADH-quinone oxidoreductase subunit N: I862_02940; NADH dehydrogenase (ubiquinone) Fe-S protein 8: I862_06185.

Other genes on the map
I862_06665: NADH dehydrogenase [K03885; EC 1.6.5.9]
I862_00840: ubiquinol-cytochrome c reductase iron-sulfur subunit [K00411; EC 7.1.1.8]
I862_00835: cytochrome b [K00412]
I862_06050: cytochrome c1, heme protein [K00413]
I862_06095: cytochrome c oxidase, cbb3-type subunit I [K00404; EC 7.1.1.9]
I862_06100: cytochrome c oxidase, cbb3-type subunit II [K00405]
I862_06105: hypothetical protein [K00407]
I862_06110: cytochrome c oxidase, cbb3-type subunit III [K00406]
I862_04780: cyanide-insensitive cytochrome bd-type quinol oxidase subunit I [K00425; EC 7.1.1.7]
I862_04775: cytochrome d ubiquinol oxidase subunit II [K00426; EC 7.1.1.7]
I862_06065: cytochrome c, membrane-bound [K08738]
I862_03940: ATP synthase F0F1 subunit alpha [K02111; EC 7.1.2.2, 7.2.2.1]
I862_03925: F0F1 ATP synthase subunit beta [K02112; EC 7.1.2.2, 7.2.2.1]
I862_03935: F0F1 ATP synthase subunit gamma [K02115]
I862_03945: F0F1 ATP synthase subunit delta [K02113]
I862_03920: ATP synthase, F1 sector, epsilon subunit epsilon [K02114]
I862_06025: F0F1 ATP synthase subunit A [K02108]
I862_06035: F0F1 ATP synthase subunit B' [K02109]
I862_06040: ATP synthase B chain precursor [K02109]
I862_06030: F0F1 ATP synthase subunit C [K02110]
I862_04820: inorganic pyrophosphatase [K01507; EC 3.6.1.1]
I862_05630: hypothetical protein [K15986; EC 3.6.1.1]

Modules complete in this genome
Cytochrome c oxidase, cbb3-type (M00156)
Succinate dehydrogenase, prokaryotes (M00149)
Cytochrome bc1 complex respiratory unit (M00151)
F-type ATPase, prokaryotes and chloroplasts (M00157)
